One subsystem of Bacteroides_52 (cgj-tang/MAMBO_MCMC_run), a genome-scale metabolic model of an organism or community that the file does not name: 18 reactions and 12 genes.
The model file names no subsystems; reactions are grouped by the subsystem or pathway that their identifiers have in BiGG, VMH, KEGG or MetaCyc, so a group may be only a fragment of its pathway.

1. 3 Hydroxytetradecanoly acyl carrier protein UDP N acetyl, EC 2.3.1.129
   UDP-N-acetylglucosamine + HMA => UDP-3-O-(beta-hydroxymyristoyl)-N-acetylglucosamine + ACP  (cytosol_0)
   Genes: (kb|g.3043.peg.2428) or (kb|g.3043.peg.1537)

2. UDP-3-O-acetylglucosamine deacetylase, EC 3.5.1.108
   H2O + UDP-3-O-(beta-hydroxymyristoyl)-N-acetylglucosamine => Acetate + UDP-3-O-(beta-hydroxymyristoyl)-D-glucosamine  (cytosol_0)
   Genes: unknown gene

3. UDP-3-O-(3-hydroxymyristoyl)glucosamine acyltransferase, EC 2.3.1.191
   UDP-3-O-(beta-hydroxymyristoyl)-D-glucosamine + HMA => H+ + UDP-2,3-bis(3-hydroxytetradecanoyl)glucosamine + ACP  (cytosol_0)
   Genes: kb|g.3043.peg.1591

4. UDP-2,3-bis(3-hydroxytetradecanoyl)-beta-D-glucosamine:2,3-bis-(3-, EC 2.4.1.182
   UDP-2,3-bis(3-hydroxytetradecanoyl)glucosamine + Lipid X <=> UDP + Lipid A disaccharide  (cytosol_0)
   Genes: kb|g.3043.peg.2614

5. ATP:2,3,2',3'-tetrakis(3-hydroxytetradecanoyl)-D-glucosaminyl-beta-, EC 2.7.1.130
   ATP + Lipid A disaccharide <=> ADP + Lipid IV(A)  (cytosol_0)
   Genes: kb|g.3043.peg.2921

6. 3-deoxy-D-manno-octulosonic acid transferase, EC 2.4.99.12
   CMP-KDO + Lipid IV(A) <=> CMP + KDO-lipid IV(A)  (cytosol_0)
   Genes: kb|g.3043.peg.2804

7. 3-deoxy-D-manno-octulosonic acid transferase, EC 2.4.99.13
   CMP-KDO + KDO-lipid IV(A) <=> CMP + kdo2-lipid iva  (cytosol_0)
   Genes: kb|g.3043.peg.2804

8. Endotoxin Synthesis (lauroyl transferase), EC 2.3.1.-, 2.3.1.241
   kdo2-lipid iva + Dodecanoyl-ACP => Lauroyl-KDO2-lipid IV(A) + ACP  (cytosol_0)
   Genes: kb|g.3043.peg.1454

9. Endotoxin Synthesis (myristoyl transferase), EC 2.3.1.-
   Lauroyl-KDO2-lipid IV(A) + Myristoyl-ACP => kdo2-lipid a + ACP  (cytosol_0)
   Genes: unknown gene

10. UDP-2,3-bis(3-hydroxytetradecanoyl)glucosamine diphosphatase, EC 3.6.1.54
   H2O + UDP-2,3-bis(3-hydroxytetradecanoyl)glucosamine => UMP + Lipid X  (cytosol_0)
   Genes: kb|g.3043.peg.3535

11. 2-Dehydro-3-deoxy-D-octonate-8-phosphate, EC 2.5.1.55, 4.1.2.16
   H2O + Phosphoenolpyruvate + D-Arabinose5-phosphate => Phosphate + H+ + 3-Deoxy-D-manno-octulosonate8-phosphate  (cytosol_0)
   Genes: kb|g.3043.peg.2354

12. 3-Deoxy-D-manno-octulosonate-8-phosphate 8-phosphohydrolase, EC 3.1.3.45
   H2O + 3-Deoxy-D-manno-octulosonate8-phosphate => Phosphate + H+ + KDO  (cytosol_0)
   Genes: kb|g.3043.peg.3618

13. CTP:3-deoxy-D-manno-octulosonate cytidylyltransferase, EC 2.7.7.38
   CTP + KDO => PPi + CMP-KDO  (cytosol_0)
   Genes: (kb|g.3043.peg.3698) or (kb|g.3043.peg.724)

14. sedoheptulose 7-phosphate isomerase, EC 5.3.1.28
   Sedoheptulose7-phosphate => D-Glycero-D-manno-heptose7-phosphate  (cytosol_0)
   Genes: unknown gene

15. D-glycero-D-manno-heptose 7-phosphate kinase, EC 2.7.1.167
   ATP + D-Glycero-D-manno-heptose7-phosphate => ADP + D-Glycero-D-manno-heptose1-7-bisphosphate  (cytosol_0)
   Genes: unknown gene

16. D-glycero-D-manno-heptose 1,7-bisphosphate phosphatase, EC 3.1.3.82
   H2O + D-Glycero-D-manno-heptose1-7-bisphosphate => Phosphate + H+ + D-Glycero-D-manno-heptose1-phosphate  (cytosol_0)
   Genes: unknown gene

17. D-glycero-D-manno-hepose 1-phosphate adenyltransferase, EC 2.7.7.70
   ATP + D-Glycero-D-manno-heptose1-phosphate => PPi + ADP-D-glycero-D-manno-heptose  (cytosol_0)
   Genes: unknown gene

18. ADP-D-glycero-D-manno-heptose 6-epimerase, EC 5.1.3.20
   ADP-D-glycero-D-manno-heptose => ADP-L-glycero-D-manno-heptose  (cytosol_0)
   Genes: unknown gene

Subsystem: Lipopolysaccharide biosynthesis